Pantothenate and CoA biosynthesis in Lactobacillus delbrueckii subsp. lactis
Subsystem of Lactobacillus delbrueckii subsp. lactis strain CNRZ327 (Tjmoutinho/Lactobacillus), a genome-scale metabolic model of Lactobacillus delbrueckii subsp. lactis. It holds 10 reactions and 5 genes.
The model file names no subsystems; reactions are grouped by the subsystem or pathway that their identifiers have in BiGG, VMH, KEGG or MetaCyc, so a group may be only a fragment of its pathway.

1. ATP:pantothenate 4'-phosphotransferase, EC 2.7.1.33
   ATP + PAN ⇌ ADP + H+ + 4-phosphopantothenate  (cytosol)
   Genes: 29397_._12_._peg_._1914 or 29397_._12_._peg_._1914

2. (R)-4'-Phosphopantothenate:L-cysteine ligase, EC 6.3.2.5
   CTP + L-Cysteine + 4-phosphopantothenate → PPi + CMP + 2 H+ + (R)-4'-Phosphopantothenoyl-L-cysteine  (cytosol)
   Genes: 29397_._12_._peg_._930

3. ATP:pantothenate 4'-phosphotransferase, EC 2.7.1.33
   ATP + N-Pantothenoylcysteine ⇌ ADP + H+ + (R)-4'-Phosphopantothenoyl-L-cysteine  (cytosol)
   Genes: 29397_._12_._peg_._1914

4. N-[(R)-4'-Phosphopantothenoyl]-L-cysteine carboxy-lyase, EC 4.1.1.36
   H+ + (R)-4'-Phosphopantothenoyl-L-cysteine → CO2 + Phosphopantetheine  (cytosol)
   Genes: 29397_._12_._peg_._930 and 29397_._12_._peg_._930

5. ATP:pantetheine-4'-phosphate adenylyltransferase, EC 2.7.7.3
   ATP + Phosphopantetheine ⇌ PPi + Dephospho-CoA  (cytosol)
   Genes: 29397_._12_._peg_._887

6. ATP:dephospho-CoA 3'-phosphotransferase, EC 2.7.1.24
   ATP + Dephospho-CoA → ADP + CoA + H+  (cytosol)
   Genes: 29397_._12_._peg_._108

7. ATP:pantothenate 4'-phosphotransferase, EC 2.7.1.33, 2.7.1.34
   ATP + Pantetheine ⇌ ADP + H+ + Phosphopantetheine  (cytosol)
   Genes: 29397_._12_._peg_._1914

8. [Acyl-carrier-protein] 4'-pantetheine-phosphohydrolase, EC 3.1.4.14
   2 H+ + Phosphopantetheine + apo-ACP → H2O + ACP  (cytosol)

9. (R)-4'-Phosphopantothenate:L-cysteine ligase, EC 6.3.2.5, 6.3.2.51
   ATP + L-Cysteine + 4-phosphopantothenate → PPi + AMP + 2 H+ + (R)-4'-Phosphopantothenoyl-L-cysteine  (cytosol)
   Genes: 29397_._12_._peg_._930

10. 5,10-Methylenetetrahydrofolate:3-methyl-2-oxobutanoate hydroxymethyltransferase, EC 2.1.2.11
   H2O + 3-Methyl-2-oxobutanoate + 5-10-Methylenetetrahydrofolate ⇌ Tetrahydrofolate + 2-Dehydropantoate  (cytosol)
   Genes: 29397_._12_._peg_._1515

Genes: 29397_._12_._peg_._930, 29397_._12_._peg_._108, 29397_._12_._peg_._887, 29397_._12_._peg_._1914, 29397_._12_._peg_._1515